filtered-Reactions.tbl (DriesClose/Validation-PaRMMoSaHN): propanoate fermentation to 2-methylbutanoate
Organism: an organism or community that the file does not name
19 reactions and 2 genes.

1. Succinyl-CoA:acetyl-CoA C-acyltransferase, EC 2.3.1.9, 2.3.1.16
   CoA + 3-Oxoadipyl-CoA → Acetyl-CoA + Succinyl-CoA  (cytosol)
   Genes: EABAIN_08110 or EABAIN_09725
   KEGG R00829; MetaNetX MNXR94967

2. acetyl-CoA:propanoyl-CoA 2-C-acetyltransferase, EC 2.3.1.9, 2.3.1.16
   Acetyl-CoA + Propionyl-CoA ⇌ CoA + 2-Methylacetoacetyl-CoA  (cytosol)
   Genes: EABAIN_08110 or EABAIN_09725
   KEGG R00927; MetaNetX MNXR95195

3. butanoyl-CoA:acetyl-CoA C-butanoyltransferase, EC 2.3.1.9, 2.3.1.16
   Acetyl-CoA + Butyryl-CoA ⇌ CoA + 3-Oxohexanoyl-CoA  (cytosol)
   Genes: EABAIN_08110 or EABAIN_09725
   KEGG R01177; MetaNetX MNXR95196

4. Octanoyl-CoA:acetyl-CoA C-acyltransferase, EC 2.3.1.9, 2.3.1.16
   Acetyl-CoA + Octanoyl-CoA ⇌ CoA + 3-Oxodecanoyl-CoA  (cytosol)
   Genes: EABAIN_08110 or EABAIN_09725
   KEGG R03778; MetaNetX MNXR95198

5. myristoyl-CoA:acetylCoA C-myristoyltransferase, EC 2.3.1.9, 2.3.1.16
   Acetyl-CoA + Myristoyl-CoA ⇌ CoA + 3-Oxopalmitoyl-CoA  (cytosol)
   Genes: EABAIN_08110 or EABAIN_09725
   KEGG R03991; MetaNetX MNXR95203

6. Decanoyl-CoA:acetyl-CoA C-acyltransferase, EC 2.3.1.9, 2.3.1.16
   Acetyl-CoA + Decanoyl-CoA ⇌ CoA + 3-Oxododecanoyl-CoA  (cytosol)
   Genes: EABAIN_08110 or EABAIN_09725
   KEGG R04742; MetaNetX MNXR95200

7. Hexanoyl-CoA:acetyl-CoA C-acyltransferase, EC 2.3.1.9, 2.3.1.16
   Acetyl-CoA + Hexanoyl-CoA ⇌ CoA + 3-Oxooctanoyl-CoA  (cytosol)
   Genes: EABAIN_08110 or EABAIN_09725
   KEGG R04747; MetaNetX MNXR109092

8. rxn03796, EC 2.3.1.9, 2.3.1.16
   CoA + Benzoyl acetyl-CoA ⇌ H+ + Acetyl-CoA + Benzoyl-CoA  (cytosol)
   Genes: EABAIN_08110 or EABAIN_09725
   KEGG R05506; MetaNetX MNXR109642

9. Acyl-CoA:acetyl-CoA C-acyltransferase, EC 2.3.1.9, 2.3.1.16
   Acetyl-CoA + Acyl-CoA ⇌ CoA + 3-Oxoacyl-CoA  (cytosol)
   Genes: EABAIN_08110 or EABAIN_09725
   KEGG R00391; MetaNetX MNXR100928

10. Lauroyl-CoA:acetyl-CoA C-acyltransferase, EC 2.3.1.9, 2.3.1.16
   Acetyl-CoA + Lauroyl-CoA ⇌ CoA + 3-Oxotetradecanoyl-CoA  (cytosol)
   Genes: EABAIN_08110 or EABAIN_09725
   KEGG R03858; MetaNetX MNXR95201

11. rxn07681, EC 2.3.1.9, 2.3.1.16
   Acetyl-CoA + OPC6-CoA ⇌ CoA + 3-Oxo-OPC8-CoA  (cytosol)
   Genes: EABAIN_08110 or EABAIN_09725
   KEGG R07891; MetaNetX MNXR111474

12. rxn07685, EC 2.3.1.9, 2.3.1.16
   Acetyl-CoA + OPC4-CoA ⇌ CoA + 3-Oxo-OPC6-CoA  (cytosol)
   Genes: EABAIN_08110 or EABAIN_09725
   KEGG R07895; MetaNetX MNXR111478

13. rxn07689, EC 2.3.1.9, 2.3.1.16
   Acetyl-CoA + (+)-7-Isojasmonic acid CoA ⇌ CoA + 3-Oxo-OPC4-CoA  (cytosol)
   Genes: EABAIN_08110 or EABAIN_09725
   KEGG R07899; MetaNetX MNXR111482

14. rxn07727, EC 2.3.1.9, 2.3.1.16
   Acetyl-CoA + (4Z,7Z,10Z,13Z,16Z,19Z)-Docosahexaenoyl-CoA ⇌ CoA + (6Z,9Z,12Z,15Z,18Z,21Z)-3-Oxotetracosahexa-6,9,12,15,18,21-enoyl-CoA  (cytosol)
   Genes: EABAIN_08110 or EABAIN_09725
   KEGG R07937; MetaNetX MNXR111520

15. rxn07743, EC 2.3.1.9, 2.3.1.16
   Acetyl-CoA + (4Z,7Z,10Z,13Z,16Z)-Docosapentaenoyl-CoA ⇌ CoA + (6Z,9Z,12Z,15Z,18Z)-3-Oxotetracosapenta-6,9,12,15,18-enoyl-CoA  (cytosol)
   Genes: EABAIN_08110 or EABAIN_09725
   KEGG R07953; MetaNetX MNXR111536

16. 7-methyl-3-oxo-6-octenoyl-CoA:acetyl-CoA C-acyltransferase, EC 2.3.1.9, 2.3.1.16
   CoA + 7-Methyl-3-oxo-6-octenoyl-CoA ⇌ Acetyl-CoA + 5-Methylhex-4-enoyl-CoA  (cytosol)
   Genes: EABAIN_08110 or EABAIN_09725
   KEGG R08091; MetaNetX MNXR111670

17. 3-methylcrotonyl-CoA:acetyl-CoA C-acyltransferase, EC 2.3.1.9, 2.3.1.16
   CoA + 5-Methyl-3-oxo-4-hexenoyl-CoA ⇌ H+ + Acetyl-CoA + Dimethylacryloyl-CoA  (cytosol)
   Genes: EABAIN_08110 or EABAIN_09725
   KEGG R08095; MetaNetX MNXR111674

18. acetyl-CoA C-acyltransferase, putative / 3-ketoacyl-CoA thiolase, putative, EC 2.3.1.9, 2.3.1.16
   CoA + 3alpha,7alpha-Dihydroxy-5beta-24-oxocholestanoyl-CoA → Propionyl-CoA + Chenodeoxyglycocholoyl-CoA  (cytosol)
   Genes: EABAIN_08110 or EABAIN_09725

19. 3-ketoacyl-CoA thiolase, EC 2.3.1.9, 2.3.1.16
   CoA + 3-Oxostearoyl-CoA → H+ + Acetyl-CoA + Palmitoyl-CoA  (cytosol)
   Genes: EABAIN_08110 or EABAIN_09725